3-hydroxypropanoate cycle in an organism or community that the file does not name
Subsystem of GCA_002959915.1 (dienerlab/2026_strain_course), a genome-scale metabolic model of an organism or community that the file does not name. It holds 6 reactions and 4 genes.

- L-methylmalonyl-CoA ⇌ Succinyl-CoA in the cytosol. (R)-Methylmalonyl-CoA CoA-carbonylmutase (EC 5.4.99.2), encoded by PPDE01000009_1_97 and PPDE01000009_1_98. KEGG R00833; MetaNetX MNXR101661.
- ATP + H2CO3 + Propionyl-CoA → Phosphate + H+ + ADP + D-methylmalonyl-CoA in the cytosol. Propanoyl-CoA:carbon-dioxide ligase (ADP-forming) (EC 6.4.1.3), encoded by PPDE01000008_1_661. KEGG R01859; MetaNetX MNXR103100.
- Acetyl-CoA + carboxybiotin → Malonyl-CoA + BIOT in the cytosol. Acetyl-CoA carbon-dioxide ligase (EC 2.1.3.15), no gene assigned.
- 4 H+ + ATP + H2CO3 + Butyryl-CoA → Phosphate + ADP + Ethylmalonyl-CoA in the cytosol. butanoyl-CoA:carbon-dioxide ligase (ADP-forming) (EC 6.4.1.3), encoded by PPDE01000008_1_661. KEGG R08924; MetaNetX MNXR112415.
- ATP + H2CO3 + Holo-[carboxylase] → Phosphate + H+ + ADP + Carboxybiotin-carboxyl-carrier protein in the cytosol. biotin-carboxyl-carrier-protein:carbon-dioxide ligase (ADP-forming) (EC 6.3.4.14), encoded by PPDE01000008_1_142. KEGG R04385; MetaNetX MNXR96330.
- Acetyl-CoA + Carboxybiotin-carboxyl-carrier protein → Malonyl-CoA + Holo-[carboxylase] in the cytosol. Acetyl-CoA:carbon-dioxide ligase (ADP-forming) (EC 2.1.3.15), no gene assigned. KEGG R04386; MetaNetX MNXR95220.